Lipoic acid metabolism in Homo sapiens
Subsystem of ecModel_batch (SysBioChalmers/EnzymeConstrained_humanModels), a genome-scale metabolic model of Homo sapiens. It holds 8 reactions and 3 genes.

- ATP [cytosol] + lipoic acid [cytosol] + 1.4172e-07 prot_Q9Y234 [extracellular] → lipoyl-AMP [cytosol] + PPi [cytosol]. (No1), encoded by LIPT1.
- apoA1 [cytosol] + lipoyl-AMP [cytosol] + 1.4172e-07 prot_Q9Y234 [extracellular] → N6-(lipoyl)lysine [cytosol] + AMP [cytosol]. (No1), encoded by LIPT1.
- 2 H+ + octanoyl-[ACP] + 2 PAPS + 2 SAM → pmet_HMR_6400 in the cytosol. (arm), encoded by LIAS or LIPT2.
- pmet_HMR_6400 [cytosol] + 1.213e-06 prot_O43766 [extracellular] → 2 5-deoxyadenosine [cytosol] + lipoyl-[ACP] [cytosol] + 2 methionine [cytosol] + 2 PAP [cytosol]. (No1), encoded by LIAS.
- apoA1 [cytosol] + lipoyl-[ACP] [cytosol] + 0.0013889 prot_A6NK58 [extracellular] → [ACP] [cytosol] + N6-(lipoyl)lysine [cytosol]. (No1), encoded by LIPT2.
- pmet_HMR_6400 [cytosol] + 0.0013889 prot_A6NK58 [extracellular] → 2 5-deoxyadenosine [cytosol] + lipoyl-[ACP] [cytosol] + 2 methionine [cytosol] + 2 PAP [cytosol]. (No2), encoded by LIPT2.
- apoA1 [cytosol] + octanoyl-[ACP] [cytosol] + 0.0013889 prot_A6NK58 [extracellular] → [ACP] [cytosol] + N6-(octanoyl)lysine [cytosol]. (No1), encoded by LIPT2.
- N6-(octanoyl)lysine [cytosol] + 2 H+ [cytosol] + 2 PAPS [cytosol] + 2 SAM [cytosol] + 1.213e-06 prot_O43766 [extracellular] → N6-(lipoyl)lysine [cytosol] + 2 5-deoxyadenosine [cytosol] + 2 methionine [cytosol] + 2 PAP [cytosol]. (No1), encoded by LIAS.